Biosynthesis of amino acids in Saccharomyces cerevisiae S288C (part 1 of 2)
Subsystem of ecModel_batch (SysBioChalmers/workshops), a genome-scale metabolic model of Saccharomyces cerevisiae S288C. It holds 262 reactions and 121 genes.

reaction | equation | compartment | EC | gene rule | PMID
arm_r_0020: 2-deoxy-D-arabino-heptulosonate 7-phosphate synthetase (arm) | D-erythrose 4-phosphate + H2O + phosphoenolpyruvate → pmet_r_0020 | mitochondrion | - | ARO3 or ARO4 | -
r_0020No1: 2-deoxy-D-arabino-heptulosonate 7-phosphate synthetase (No1) | pmet_r_0020 [mitochondrion] + 2.2769e-06 prot_P14843 [cytoplasm] → 7-phospho-2-dehydro-3-deoxy-D-arabino-heptonic acid [mitochondrion] + phosphate [mitochondrion] | several | - | ARO3 | -
r_0020No2: 2-deoxy-D-arabino-heptulosonate 7-phosphate synthetase (No2) | pmet_r_0020 [mitochondrion] + 2.2769e-06 prot_P32449 [cytoplasm] → 7-phospho-2-dehydro-3-deoxy-D-arabino-heptonic acid [mitochondrion] + phosphate [mitochondrion] | several | - | ARO4 | -
r_0028No1: 2-methylcitrate synthase (No1) | H2O [mitochondrion] + oxaloacetate [mitochondrion] + propionyl-CoA [mitochondrion] + 1.9659e-06 prot_P43635 [cytoplasm] → 2-methylcitrate [mitochondrion] + coenzyme A [mitochondrion] + H+ [mitochondrion] | several | - | CIT3 | -
r_0030No1: 2-oxo-4-methyl-3-carboxypentanoate decarboxylation (No1) | (2S)-2-isopropyl-3-oxosuccinate [mitochondrion] + H+ [mitochondrion] + 2.2474e-07 prot_P38891 [cytoplasm] → 4-methyl-2-oxopentanoate [mitochondrion] + carbon dioxide [mitochondrion] | several | - | BAT1 | -
r_0700_REVNo1: leucine transaminase (reversible) (No1) | 4-methyl-2-oxopentanoate [mitochondrion] + L-glutamate [mitochondrion] + 2.584e-07 prot_P38891 [cytoplasm] → 2-oxoglutarate [mitochondrion] + L-leucine [mitochondrion] | several | - | BAT1 | -
r_0664No1: isoleucine transaminase (No1) | 2-oxoglutarate [mitochondrion] + L-isoleucine [mitochondrion] + 2.584e-07 prot_P38891 [cytoplasm] → (S)-3-methyl-2-oxopentanoate [mitochondrion] + L-glutamate [mitochondrion] | several | - | BAT1 | -
r_0664_REVNo1: isoleucine transaminase (reversible) (No1) | (S)-3-methyl-2-oxopentanoate [mitochondrion] + L-glutamate [mitochondrion] + 2.584e-07 prot_P38891 [cytoplasm] → 2-oxoglutarate [mitochondrion] + L-isoleucine [mitochondrion] | several | - | BAT1 | -
r_0674No1: L-alanine transaminase (No1) | 2-oxoglutarate [mitochondrion] + L-alanine [mitochondrion] + 4.5612e-05 prot_P52893 [cytoplasm] → L-glutamate [mitochondrion] + pyruvate [mitochondrion] | several | - | ALT1 | -
r_0118No1: acteylornithine transaminase (No1) | 2-acetamido-5-oxopentanoate [mitochondrion] + L-glutamate [mitochondrion] + 0.00017921 prot_P18544 [cytoplasm] → 2-oxoglutarate [mitochondrion] + N(2)-acetyl-L-ornithine [mitochondrion] | several | - | ARG8 | -
r_0682No1: L-erythro-4-hydroxyglutamate:2-oxoglutarate aminotransferase (No1) | 2-oxoglutarate [mitochondrion] + erythro-4-hydroxy-L-glutamic acid [mitochondrion] + 8.6266e-07 prot_Q01802 [cytoplasm] → 4-hydroxy-2-oxoglutarate [mitochondrion] + L-glutamate [mitochondrion] | several | - | AAT1 | -
r_0217No1: aspartate transaminase (No1) | L-glutamate [mitochondrion] + oxaloacetate [mitochondrion] + 4.8393e-07 prot_Q01802 [cytoplasm] → 2-oxoglutarate [mitochondrion] + L-aspartate [mitochondrion] | several | - | AAT1 | -
r_0700No1: leucine transaminase (No1) | 2-oxoglutarate [mitochondrion] + L-leucine [mitochondrion] + 3.0933e-07 prot_P38891 [cytoplasm] → 4-methyl-2-oxopentanoate [mitochondrion] + L-glutamate [mitochondrion] | several | - | BAT1 | -
arm_r_0761: N-acteylglutamate synthase (arm) | acetyl-CoA + L-glutamate → pmet_r_0761 | mitochondrion | - | ARG2 or ARG7 | -
r_0761No1: N-acteylglutamate synthase (No1) | pmet_r_0761 [mitochondrion] + 0.0012626 prot_P40360 [cytoplasm] → coenzyme A [mitochondrion] + H+ [mitochondrion] + N-acetyl-L-glutamate [mitochondrion] | several | - | ARG2 | -
r_0115No1: acetylglutamate kinase (No1) | ATP [mitochondrion] + N-acetyl-L-glutamate [mitochondrion] + 3.6075e-05 prot_Q01217 [cytoplasm] → ADP [mitochondrion] + N-acetyl-L-gamma-glutamyl phosphate [mitochondrion] | several | - | ARG56 | -
r_0759No1: N-acetyl-g-glutamyl-phosphate reductase (No1) | H+ [mitochondrion] + N-acetyl-L-gamma-glutamyl phosphate [mitochondrion] + NADPH [mitochondrion] + 3.6075e-05 prot_Q01217 [cytoplasm] → 2-acetamido-5-oxopentanoate [mitochondrion] + NADP(+) [mitochondrion] + phosphate [mitochondrion] | several | - | ARG56 | -
r_2131No1: isocitrate dehydrogenase (No1) | isocitrate [mitochondrion] + NADP(+) [mitochondrion] + 9.9206e-06 prot_P21954 [cytoplasm] → 2-oxoglutarate [mitochondrion] + carbon dioxide [mitochondrion] + NADPH [mitochondrion] | several | - | IDP1 | -
r_1088No1: valine transaminase, mitochondiral (No1) | 2-oxoglutarate [mitochondrion] + L-valine [mitochondrion] + 2.2474e-07 prot_P38891 [cytoplasm] → 3-methyl-2-oxobutanoate [mitochondrion] + L-glutamate [mitochondrion] | several | - | BAT1 | -
r_0025No1: 2-isopropylmalate synthase (No1) | 3-methyl-2-oxobutanoate [mitochondrion] + acetyl-CoA [mitochondrion] + H2O [mitochondrion] + 2.0143e-05 prot_P06208 [cytoplasm] → 2-isopropylmalate [mitochondrion] + coenzyme A [mitochondrion] + H+ [mitochondrion] | several | - | LEU4 | -
r_1088_REVNo1: valine transaminase, mitochondiral (reversible) (No1) | 3-methyl-2-oxobutanoate [mitochondrion] + L-glutamate [mitochondrion] + 2.584e-07 prot_P38891 [cytoplasm] → 2-oxoglutarate [mitochondrion] + L-valine [mitochondrion] | several | - | BAT1 | -
r_1838No1: homocitrate synthase (No1) | 2-oxoglutarate [mitochondrion] + acetyl-CoA [mitochondrion] + H2O [mitochondrion] + 0.00045021 prot_Q12122 [cytoplasm] → coenzyme A [mitochondrion] + H+ [mitochondrion] + homocitrate [mitochondrion] | several | - | LYS21 | -
r_0027No1: 2-methylcitrate dehydratase (No1) | homocitrate [mitochondrion] + 0.00011111 prot_P49367 [cytoplasm] → but-1-ene-1,2,4-tricarboxylic acid [mitochondrion] + H2O [mitochondrion] | several | - | LYS4 | -
arm_r_0542: homoacontinate hydratase (arm) | but-1-ene-1,2,4-tricarboxylic acid + H2O → pmet_r_0542 | mitochondrion | - | ACO2 or LYS4 | -
r_0542No1: homoacontinate hydratase (No1) | pmet_r_0542 [mitochondrion] + 0.00037037 prot_P39533 [cytoplasm] → homoisocitrate [mitochondrion] | several | - | ACO2 | -
r_0545No1: homoisocitrate dehydrogenase (No1) | homoisocitrate [mitochondrion] + NAD [mitochondrion] + 1.634e-05 prot_P40495 [cytoplasm] → 2-oxoadipic acid [mitochondrion] + carbon dioxide [mitochondrion] + H+ [mitochondrion] + NADH [mitochondrion] | several | - | LYS12 | -
arm_r_0542_REV: homoacontinate hydratase (reversible) (arm) | homoisocitrate → pmet_r_0542_REV | mitochondrion | - | ACO2 or LYS4 | -
r_0542_REVNo1: homoacontinate hydratase (reversible) (No1) | 2.9551e-10 prot_P39533 [cytoplasm] + pmet_r_0542_REV [mitochondrion] → but-1-ene-1,2,4-tricarboxylic acid [mitochondrion] + H2O [mitochondrion] | several | - | ACO2 | -
r_0027_REVNo1: 2-methylcitrate dehydratase (reversible) (No1) | but-1-ene-1,2,4-tricarboxylic acid [mitochondrion] + H2O [mitochondrion] + 0.00011111 prot_P49367 [cytoplasm] → homocitrate [mitochondrion] | several | - | LYS4 | -
r_0542_REVNo2: homoacontinate hydratase (reversible) (No2) | 0.00011111 prot_P49367 [cytoplasm] + pmet_r_0542_REV [mitochondrion] → but-1-ene-1,2,4-tricarboxylic acid [mitochondrion] + H2O [mitochondrion] | several | - | LYS4 | -
r_0542No2: homoacontinate hydratase (No2) | 0.00011111 prot_P49367 [cytoplasm] + pmet_r_0542 [mitochondrion] → homoisocitrate [mitochondrion] | several | - | LYS4 | -
r_0818No1: ornithine transacetylase (No1) | L-glutamate [mitochondrion] + N(2)-acetyl-L-ornithine [mitochondrion] + 1.58329e-05 prot_Q04728 [cytoplasm] → N-acetyl-L-glutamate [mitochondrion] + ornithine [mitochondrion] | several | - | ARG7 | -
arm_r_0761_REV: N-acteylglutamate synthase (reversible) (arm) | coenzyme A + H+ + N-acetyl-L-glutamate → pmet_r_0761_REV | mitochondrion | - | ARG2 or ARG7 | -
r_0761_REVNo1: N-acteylglutamate synthase (reversible) (No1) | 0.00035613 prot_P40360 [cytoplasm] + pmet_r_0761_REV [mitochondrion] → acetyl-CoA [mitochondrion] + L-glutamate [mitochondrion] | several | - | ARG2 | -
arm_r_0300: citrate synthase (arm) | acetyl-CoA + H2O + oxaloacetate → pmet_r_0300 | mitochondrion | - | CIT1 or CIT3 | -
r_0300No1: citrate synthase (No1) | pmet_r_0300 [mitochondrion] + 1.9659e-06 prot_P00890 [cytoplasm] → citrate [mitochondrion] + coenzyme A [mitochondrion] + H+ [mitochondrion] | several | - | CIT1 | -
r_0302No1: citrate to cis-aconitate(3-) (No1) | citrate [mitochondrion] + 1.9384e-06 prot_P19414 [cytoplasm] → cis-aconitate [mitochondrion] + H2O [mitochondrion] | several | - | ACO1 | -
r_0280No1: cis-aconitate(3-) to isocitrate (No1) | cis-aconitate [mitochondrion] + H2O [mitochondrion] + 1.9384e-06 prot_P19414 [cytoplasm] → isocitrate [mitochondrion] | several | - | ACO1 | -
r_0658No1: isocitrate dehydrogenase (NAD+) (No1) | isocitrate [mitochondrion] + NAD [mitochondrion] + 9.2593e-06 prot_P28241 [cytoplasm] + 9.2593e-06 prot_P28834 [cytoplasm] → 2-oxoglutarate [mitochondrion] + carbon dioxide [mitochondrion] + NADH [mitochondrion] | several | - | IDH1 and IDH2 | -
r_0280_REVNo1: cis-aconitate(3-) to isocitrate (reversible) (No1) | isocitrate [mitochondrion] + 1.9384e-06 prot_P19414 [cytoplasm] → cis-aconitate [mitochondrion] + H2O [mitochondrion] | several | - | ACO1 | -
r_0302_REVNo1: citrate to cis-aconitate(3-) (reversible) (No1) | cis-aconitate [mitochondrion] + H2O [mitochondrion] + 1.9384e-06 prot_P19414 [cytoplasm] → citrate [mitochondrion] | several | - | ACO1 | -
r_0300No2: citrate synthase (No2) | 1.9659e-06 prot_P43635 [cytoplasm] + pmet_r_0300 [mitochondrion] → citrate [mitochondrion] + coenzyme A [mitochondrion] + H+ [mitochondrion] | several | - | CIT3 | -
r_0674_REVNo1: L-alanine transaminase (reversible) (No1) | L-glutamate [mitochondrion] + pyruvate [mitochondrion] + 3.215e-05 prot_P52893 [cytoplasm] → 2-oxoglutarate [mitochondrion] + L-alanine [mitochondrion] | several | - | ALT1 | -
r_0761_REVNo2: N-acteylglutamate synthase (reversible) (No2) | 1.3291e-05 prot_Q04728 [cytoplasm] + pmet_r_0761_REV [mitochondrion] → acetyl-CoA [mitochondrion] + L-glutamate [mitochondrion] | several | - | ARG7 | -
r_0761No2: N-acteylglutamate synthase (No2) | pmet_r_0761 [mitochondrion] + 0.0012626 prot_Q04728 [cytoplasm] → coenzyme A [mitochondrion] + H+ [mitochondrion] + N-acetyl-L-glutamate [mitochondrion] | several | - | ARG7 | -
arm_r_0016: 2-aceto-2-hydroxybutanoate synthase (arm) | 2-oxobutanoate + H+ + pyruvate → pmet_r_0016 | mitochondrion | - | (ILV6 and ILV2) or ILV2 | -
r_0016No1: 2-aceto-2-hydroxybutanoate synthase (No1) | pmet_r_0016 [mitochondrion] + 1.7253e-05 prot_P07342 [cytoplasm] + 1.7253e-05 prot_P25605 [cytoplasm] → (S)-2-acetyl-2-hydroxybutanoate [mitochondrion] + carbon dioxide [mitochondrion] | several | - | ILV6 and ILV2 | -
r_0669No1: ketol-acid reductoisomerase (2-aceto-2-hydroxybutanoate) (No1) | (S)-2-acetyl-2-hydroxybutanoate [mitochondrion] + H+ [mitochondrion] + NADPH [mitochondrion] + 0.00028345 prot_P06168 [cytoplasm] → (2R,3R)-2,3-dihydroxy-3-methylpentanoate [mitochondrion] + NADP(+) [mitochondrion] | several | - | ILV5 | -
r_0353No1: dihydroxy-acid dehydratase (2,3-dihydroxy-3-methylpentanoate) (No1) | (2R,3R)-2,3-dihydroxy-3-methylpentanoate [mitochondrion] + 1.1111e-05 prot_P39522 [cytoplasm] → (S)-3-methyl-2-oxopentanoate [mitochondrion] + H2O [mitochondrion] | several | - | ILV3 | -
r_0016No2: 2-aceto-2-hydroxybutanoate synthase (No2) | pmet_r_0016 [mitochondrion] + 1.7253e-05 prot_P07342 [cytoplasm] → (S)-2-acetyl-2-hydroxybutanoate [mitochondrion] + carbon dioxide [mitochondrion] | several | - | ILV2 | -
arm_r_0097: acetolactate synthase (arm) | H+ + 2 pyruvate → pmet_r_0097 | mitochondrion | - | (ILV6 and ILV2) or ILV2 | -
r_0097No1: acetolactate synthase (No1) | 3.4507e-05 prot_P07342 [cytoplasm] + 3.4507e-05 prot_P25605 [cytoplasm] + pmet_r_0097 [mitochondrion] → 2-acetyllactic acid [mitochondrion] + carbon dioxide [mitochondrion] | several | - | ILV6 and ILV2 | -
r_0096No1: acetohydroxy acid isomeroreductase (No1) | 2-acetyllactic acid [mitochondrion] + H+ [mitochondrion] + NADPH [mitochondrion] + 1.51791e-05 prot_P06168 [cytoplasm] → (R)-2,3-dihydroxy-3-methylbutanoate [mitochondrion] + NADP(+) [mitochondrion] | several | - | ILV5 | -
r_0352No1: dihydroxy-acid dehydratase (2,3-dihydroxy-3-methylbutanoate) (No1) | (R)-2,3-dihydroxy-3-methylbutanoate [mitochondrion] + 1.1111e-05 prot_P39522 [cytoplasm] → 3-methyl-2-oxobutanoate [mitochondrion] + H2O [mitochondrion] | several | - | ILV3 | -
r_0097No2: acetolactate synthase (No2) | 3.4507e-05 prot_P07342 [cytoplasm] + pmet_r_0097 [mitochondrion] → 2-acetyllactic acid [mitochondrion] + carbon dioxide [mitochondrion] | several | - | ILV2 | -
r_0069No1: 4-hydroxy-L-threonine synthase (No1) | 4-(phosphonooxy)-L-threonine + H2O + 7.9365e-05 prot_P16120 → 4-hydroxy-L-threonine + phosphate | cytoplasm | - | THR4 | -
r_0312No1: cysteine synthase (No1) | hydrogen sulfide + O-acetyl-L-serine + 1.1973e-06 prot_P06106 → acetate + H+ + L-cysteine | cytoplasm | - | MET17 | -
r_0311No1: cystathionine gamma-synthase (No1) | L-cysteine + O-acetyl-L-homoserine + 2.2957e-06 prot_P47164 → acetate + H+ + L-cystathionine | cytoplasm | - | STR2 | -
arm_r_0308: cystathionine b-lyase (arm) | H2O + L-cystathionine → pmet_r_0308 | cytoplasm | - | IRC7 or STR3 | -
r_0308No1: cystathionine b-lyase (No1) | pmet_r_0308 + 0.00030525 prot_P43623 → ammonium + L-homocysteine + pyruvate | cytoplasm | - | IRC7 | -
r_0085No1: 5-methyltetrahydropteroyltriglutamate-homocysteine S-methyltransferase (No1) | 5-methyltetrahydropteroyltri-L-glutamic acid + L-homocysteine + 0.00084175 prot_P05694 → L-methionine + tetrahydropteroyltri-L-glutamic acid | cytoplasm | - | MET6 | -
arm_r_0726: methionine adenosyltransferase (arm) | ATP + H2O + L-methionine → pmet_r_0726 | cytoplasm | - | SAM2 or SAM1 | -
r_0726No1: methionine adenosyltransferase (No1) | pmet_r_0726 + 3.1458 prot_P19358 → diphosphate + phosphate + S-adenosyl-L-methionine | cytoplasm | - | SAM2 | -
r_0726No2: methionine adenosyltransferase (No2) | pmet_r_0726 + 0.000476463 prot_P10659 → diphosphate + phosphate + S-adenosyl-L-methionine | cytoplasm | - | SAM1 | -
r_0309No1: cystathionine beta-synthase (No1) | L-homocysteine + L-serine + 1.292e-05 prot_P32582 → H2O + L-cystathionine | cytoplasm | - | CYS4 | -
r_0310No1: cystathionine g-lyase (No1) | H2O + L-cystathionine + 0.00015347 prot_P31373 → 2-oxobutanoate + ammonium + L-cysteine | cytoplasm | - | CYS3 | -
arm_r_0815: O-succinylhomoserine lyase (L-cysteine) (arm) | L-cysteine + O-succinyl-L-homoserine → pmet_r_0815 | cytoplasm | - | HSU1 or YML082W or CYS3 | -
r_0815No1: O-succinylhomoserine lyase (L-cysteine) (No1) | pmet_r_0815 + 2.2957e-06 prot_Q12198 → H+ + L-cystathionine + succinate | cytoplasm | - | HSU1 | -
arm_r_0815_REV: O-succinylhomoserine lyase (L-cysteine) (reversible) (arm) | H+ + L-cystathionine + succinate → pmet_r_0815_REV | cytoplasm | - | HSU1 or YML082W or CYS3 | -
r_0815_REVNo1: O-succinylhomoserine lyase (L-cysteine) (reversible) (No1) | 2.2957e-06 prot_Q12198 + pmet_r_0815_REV → L-cysteine + O-succinyl-L-homoserine | cytoplasm | - | HSU1 | -
r_0815_REVNo2: O-succinylhomoserine lyase (L-cysteine) (reversible) (No2) | 2.2957e-06 prot_Q04533 + pmet_r_0815_REV → L-cysteine + O-succinyl-L-homoserine | cytoplasm | - | YML082W | -
r_0815_REVNo3: O-succinylhomoserine lyase (L-cysteine) (reversible) (No3) | 0.00015347 prot_P31373 + pmet_r_0815_REV → L-cysteine + O-succinyl-L-homoserine | cytoplasm | - | CYS3 | -
r_0815No2: O-succinylhomoserine lyase (L-cysteine) (No2) | pmet_r_0815 + 2.2957e-06 prot_Q04533 → H+ + L-cystathionine + succinate | cytoplasm | - | YML082W | -
r_0815No3: O-succinylhomoserine lyase (L-cysteine) (No3) | 0.0018519 prot_P31373 + pmet_r_0815 → H+ + L-cystathionine + succinate | cytoplasm | - | CYS3 | -
r_0727No1: methionine synthase (No1) | 5-methyltetrahydrofolate + L-homocysteine + 7.93651e-05 prot_P05694 → H+ + L-methionine + THF | cytoplasm | - | MET6 | -
r_0502No1: glycine hydroxymethyltransferase (No1) | L-serine + THF + 1.8519e-05 prot_P37291 → 5,10-methylenetetrahydrofolate + H2O + L-glycine | cytoplasm | - | SHM2 | -
r_0502_REVNo1: glycine hydroxymethyltransferase (reversible) (No1) | 5,10-methylenetetrahydrofolate + H2O + L-glycine + 1.7581e-05 prot_P37291 → L-serine + THF | cytoplasm | - | SHM2 | -
r_0689No1: L-serine deaminase (No1) | L-serine + 6.9444e-05 prot_P25379 → ammonium + pyruvate | cytoplasm | - | CHA1 | -
arm_r_0958: pyruvate carboxylase (arm) | ATP + bicarbonate + pyruvate → pmet_r_0958 | cytoplasm | - | PYC2 or PYC1 | -
r_0958No1: pyruvate carboxylase (No1) | pmet_r_0958 + 4.6296e-06 prot_P32327 → ADP + H+ + oxaloacetate + phosphate | cytoplasm | - | PYC2 | -
r_0216_REVNo1: aspartate transaminase (reversible) (No1) | L-glutamate + oxaloacetate + 4.8393e-07 prot_P23542 → 2-oxoglutarate + L-aspartate | cytoplasm | - | AAT2 | -
r_0216No1: aspartate transaminase (No1) | 2-oxoglutarate + L-aspartate + 8.6266e-07 prot_P23542 → L-glutamate + oxaloacetate | cytoplasm | - | AAT2 | -
arm_r_0018: 2-aminoadipate transaminase (arm) | 2-oxoadipic acid + L-glutamate → pmet_r_0018 | cytoplasm | - | YER152C or ARO8 or BNA3 | -
r_0018No1: 2-aminoadipate transaminase (No1) | pmet_r_0018 + 1.8038e-07 prot_P10356 → 2-oxoglutarate + L-2-aminoadipate | cytoplasm | - | YER152C | -
r_0472No1: glutamate synthase (NADH2) (No1) | 2-oxoglutarate + H+ + L-glutamine + NADH + 3.9683e-06 prot_Q12680 → 2 L-glutamate + NAD | cytoplasm | - | GLT1 | -
r_0468No1: glutamate 5-kinase (No1) | ATP + L-glutamate + 2.4123e-05 prot_P32264 → ADP + L-gamma-glutamyl phosphate | cytoplasm | - | PRO1 | -
r_0473No1: glutamate-5-semialdehyde dehydrogenase (No1) | H+ + L-gamma-glutamyl phosphate + NADPH + 3.1271e-06 prot_P54885 → L-glutamic 5-semialdehyde + NADP(+) + phosphate | cytoplasm | - | PRO2 | -
r_0659No1: isocitrate dehydrogenase (NADP) (No1) | isocitrate + NADP(+) + 4.7646e-06 prot_P41939 → 2-oxoglutarate + carbon dioxide + NADPH | cytoplasm | - | IDP2 | -
r_0663No1: isoleucine transaminase (No1) | 2-oxoglutarate + L-isoleucine + 2.584e-07 prot_P47176 → (S)-3-methyl-2-oxopentanoate + L-glutamate | cytoplasm | - | BAT2 | -
r_0663_REVNo1: isoleucine transaminase (reversible) (No1) | (S)-3-methyl-2-oxopentanoate + L-glutamate + 2.584e-07 prot_P47176 → 2-oxoglutarate + L-isoleucine | cytoplasm | - | BAT2 | -
r_0681No1: L-erythro-4-hydroxyglutamate:2-oxoglutarate aminotransferase (No1) | 2-oxoglutarate + erythro-4-hydroxy-L-glutamic acid + 8.6266e-07 prot_P23542 → 4-hydroxy-2-oxoglutarate + L-glutamate | cytoplasm | - | AAT2 | -
r_0476No1: glutamine synthetase (No1) | ammonium + ATP + L-glutamate + 5.2709e-06 prot_P32288 → ADP + H+ + L-glutamine + phosphate | cytoplasm | - | GLN1 | -
r_0203No1: anthranilate synthase (No1) | chorismate + L-glutamine + 0.00047893 prot_P00899 + 0.00047893 prot_P00937 → anthranilate + H+ + L-glutamate + pyruvate | cytoplasm | - | TRP2 and TRP3 | -
r_0202No1: anthranilate phosphoribosyltransferase (No1) | anthranilate + PRPP + 9.5785e-05 prot_P07285 → diphosphate + N-(5-phospho-beta-D-ribosyl)anthranilate | cytoplasm | - | TRP4 | -
r_0913No1: phosphoribosylanthranilate isomerase (No1) | N-(5-phospho-beta-D-ribosyl)anthranilate + 4.0258e-06 prot_P00912 → 1-(2-carboxyphenylamino)-1-deoxy-D-ribulose 5-phosphate | cytoplasm | - | TRP1 | -
r_0566No1: indole-3-glycerol-phosphate synthase (No1) | 1-(2-carboxyphenylamino)-1-deoxy-D-ribulose 5-phosphate + H+ + 2.5025e-05 prot_P00937 → 1-C-(indol-3-yl)glycerol 3-phosphate + carbon dioxide + H2O | cytoplasm | - | TRP3 | -
r_1055No1: tryptophan synthase (indoleglycerol phosphate) (No1) | 1-C-(indol-3-yl)glycerol 3-phosphate + L-serine + 3.58076e-07 prot_P00931 → glyceraldehyde 3-phosphate + H2O + L-tryptophan | cytoplasm | - | TRP5 | -
arm_r_0486: glyceraldehyde-3-phosphate dehydrogenase (arm) | glyceraldehyde 3-phosphate + NAD + phosphate → pmet_r_0486 | cytoplasm | - | TDH3 or TDH1 or TDH2 | -
r_0486No1: glyceraldehyde-3-phosphate dehydrogenase (No1) | pmet_r_0486 + 3.0525e-05 prot_P00359 → 1,3-bisphospho-D-glycerate + H+ + NADH | cytoplasm | - | TDH3 | -
r_0356No1: diphosphoglyceromutase (No1) | 1,3-bisphospho-D-glycerate + 4.8225e-07 prot_P00950 → 2,3-bisphospho-D-glyceric acid + H+ | cytoplasm | - | GPM1 | -
r_0356_REVNo1: diphosphoglyceromutase (reversible) (No1) | 2,3-bisphospho-D-glyceric acid + H+ + 4.8225e-07 prot_P00950 → 1,3-bisphospho-D-glycerate | cytoplasm | - | GPM1 | -
r_0892No1: phosphoglycerate kinase (No1) | 1,3-bisphospho-D-glycerate + ADP + 5.1757e-07 prot_P00560 → 3-phosphonato-D-glycerate(3-) + ATP | cytoplasm | - | PGK1 | -
arm_r_0891: phosphoglycerate dehydrogenase (arm) | 3-phosphonato-D-glycerate(3-) + NAD → pmet_r_0891 | cytoplasm | - | SER3 or SER33 | -
r_0891No1: phosphoglycerate dehydrogenase (No1) | pmet_r_0891 + 8.9318e-07 prot_P40054 → 3-phospho-hydroxypyruvate + H+ + NADH | cytoplasm | - | SER3 | -
r_0918No1: phosphoserine transaminase (No1) | 3-phospho-hydroxypyruvate + L-glutamate + 0.00011156 prot_P33330 → 2-oxoglutarate + 3-phospho-serine | cytoplasm | - | SER1 | -
r_0699No1: leucine transaminase (No1) | 2-oxoglutarate + L-leucine + 3.0933e-07 prot_P47176 → 4-methyl-2-oxopentanoate + L-glutamate | cytoplasm | - | BAT2 | -
r_0699_REVNo1: leucine transaminase (reversible) (No1) | 4-methyl-2-oxopentanoate + L-glutamate + 2.584e-07 prot_P47176 → 2-oxoglutarate + L-leucine | cytoplasm | - | BAT2 | -
r_0851No1: phenylalanine transaminase (No1) | 2-oxoglutarate + L-phenylalanine + 2.3148e-07 prot_P53090 → keto-phenylpyruvate + L-glutamate | cytoplasm | - | ARO8 | -
r_0851_REVNo1: phenylalanine transaminase (reversible) (No1) | keto-phenylpyruvate + L-glutamate + 2.3148e-07 prot_P53090 → 2-oxoglutarate + L-phenylalanine | cytoplasm | - | ARO8 | -
r_1056No1: tryptophan transaminase (No1) | 2-oxoglutarate + L-tryptophan + 7.9365e-07 prot_P53090 → indole-3-pyruvate + L-glutamate | cytoplasm | - | ARO8 | -
r_0538No1: histidinol-phosphate transaminase (No1) | 3-(imidazol-4-yl)-2-oxopropyl dihydrogen phosphate + L-glutamate + 8.9606e-08 prot_P07172 → 2-oxoglutarate + L-histidinol phosphate | cytoplasm | - | HIS5 | -
r_1087No1: valine transaminase (No1) | 2-oxoglutarate + L-valine + 2.2474e-07 prot_P47176 → 3-methyl-2-oxobutanoate + L-glutamate | cytoplasm | - | BAT2 | -
arm_r_0024: 2-isopropylmalate synthase (arm) | 3-methyl-2-oxobutanoate + acetyl-CoA + H2O → pmet_r_0024 | cytoplasm | - | LEU4 or LEU9 | -
r_0024No1: 2-isopropylmalate synthase (No1) | pmet_r_0024 + 2.0143e-05 prot_P06208 → 2-isopropylmalate + coenzyme A + H+ | cytoplasm | - | LEU4 | -
r_0023_REVNo1: 2-isopropylmalate hydratase (reversible) (No1) | 2-isopropylmalate + 2.9965e-05 prot_P07264 → 2-isopropylmaleic acid + H2O | cytoplasm | - | LEU1 | -
r_0023No1: 2-isopropylmalate hydratase (No1) | 2-isopropylmaleic acid + H2O + 2.9965e-05 prot_P07264 → 2-isopropylmalate | cytoplasm | - | LEU1 | -
r_0060_REVNo1: 3-isopropylmalate dehydratase (reversible) (No1) | 2-isopropylmaleic acid + H2O + 2.9965e-05 prot_P07264 → (2R,3S)-3-isopropylmalate | cytoplasm | - | LEU1 | -
r_0060No1: 3-isopropylmalate dehydratase (No1) | (2R,3S)-3-isopropylmalate + 2.9965e-05 prot_P07264 → 2-isopropylmaleic acid + H2O | cytoplasm | - | LEU1 | -
r_0061No1: 3-isopropylmalate dehydrogenase (No1) | (2R,3S)-3-isopropylmalate + NAD + 3.0694e-05 prot_P04173 → (2S)-2-isopropyl-3-oxosuccinate + H+ + NADH | cytoplasm | - | LEU2 | -
r_0029No1: 2-oxo-4-methyl-3-carboxypentanoate decarboxylation (No1) | (2S)-2-isopropyl-3-oxosuccinate + H+ + 2.2474e-07 prot_P47176 → 4-methyl-2-oxopentanoate + carbon dioxide | cytoplasm | - | BAT2 | -
r_0024No2: 2-isopropylmalate synthase (No2) | pmet_r_0024 + 2.0143e-05 prot_Q12166 → 2-isopropylmalate + coenzyme A + H+ | cytoplasm | - | LEU9 | -
r_1087_REVNo1: valine transaminase (reversible) (No1) | 3-methyl-2-oxobutanoate + L-glutamate + 2.584e-07 prot_P47176 → 2-oxoglutarate + L-valine | cytoplasm | - | BAT2 | -